One subsystem of Path2Models BMID000000142619, a genome-scale metabolic model of Mycobacterium smegmatis JS623: 3 reactions and 3 genes.
The model assigns no subsystems; reactions are grouped by the KEGG pathway of their KEGG reaction, so a group may be only a fragment of its pathway. Arrows are two-way because the pipeline did not curate directions.

1. L-Valine:2-oxoglutarate aminotransferase, EC 2.6.1.42, 2.6.1.6
   3-methyl-2-oxobutanoate + L-glutamate ⇌ L-valine zwitterion + 2-oxoglutarate  (intracellular)
   Genes: Mycsm_00269 or Mycsm_03913 or Mycsm_00353

2. L-Isoleucine:2-oxoglutarate aminotransferase, EC 2.6.1.42, 2.6.1.67
   2-oxoglutarate + L-isoleucine zwitterion ⇌ (S)-3-methyl-2-oxovalerate + L-glutamate  (intracellular)
   Genes: Mycsm_00269 or Mycsm_03913

3. L-Leucine:2-oxoglutarate aminotransferase, EC 2.6.1.42, 2.6.1.6, 2.6.1.67
   4-methyl-2-oxopentanoate + L-glutamate ⇌ L-leucine zwitterion + 2-oxoglutarate  (intracellular)
   Genes: Mycsm_00269 or Mycsm_03913

Subsystem: Glucosinolate biosynthesis